One subsystem of 1124_or_mb1_mdr_rdr_dp_mb2_lib_bz_fix (JorgeAEP/JorgeEspejel_MasterThesis), a genome-scale metabolic model of an organism or community that the file does not name: 3 reactions and 3 genes.
The model file names no subsystems; reactions are grouped by the subsystem or pathway that their identifiers have in BiGG, VMH, KEGG or MetaCyc, so a group may be only a fragment of its pathway.

- ATP + D-Gluconate → 6-Phospho-D-gluconate + ADP + H+ in the cytosol. Gluconokinase, encoded by NDLJNA_04139.
- Alpha D-glucose ⇌ D-Glucose in the cytosol. Aldose 1-epimerase (EC 5.1.3.3), encoded by NDLJNA_02153. MetaNetX MNXR137960.
- 2 H+ + NADH + O2 + Salicylate → CO2 + H2O + NAD+ + Catechol in the cytosol. Salicylate NADH oxygen oxidoreductase 1-hydroxylating, encoded by NDLJNA_04723.

Subsystem: Carbohydrate Metabolism